EMBL GEMs Acinetobacter junii 65: Anaplerotic Reactions
Organism: Acinetobacter junii 65
8 reactions and 9 genes.
The model file names no subsystems; reactions are grouped by the subsystem or pathway that their identifiers have in BiGG, VMH, KEGG or MetaCyc, so a group may be only a fragment of its pathway.

1. Isocitrate lyase (ICL), EC 4.1.3.1
   Isocitrate -> Glyoxylate + Succinate  (cytosol)
   Genes: WP_026057438.1

2. Malate synthase (MALS), EC 2.3.3.9
   Acetyl-CoA + Glyoxylate + H2O -> Coenzyme A + H+ + L-Malate  (cytosol)
   Genes: WP_075696546.1

3. Malic enzyme (NAD) (ME1), EC 1.1.1.39
   L-Malate + Nicotinamide adenine dinucleotide -> CO2 + Nicotinamide adenine dinucleotide - reduced + Pyruvate  (cytosol)
   Genes: WP_075695890.1

4. Malic enzyme (NADP) (ME2), EC 1.1.1.40
   L-Malate + Nicotinamide adenine dinucleotide phosphate -> CO2 + Nicotinamide adenine dinucleotide phosphate - reduced + Pyruvate  (cytosol)
   Genes: WP_004962994.1

5. Inorganic diphosphatase (PPA), EC 3.6.1.1
   H2O + Diphosphate -> H+ + 2 Phosphate  (cytosol)
   Genes: WP_004957263.1 or WP_042891917.1 or WP_075696108.1

6. Inorganic triphosphatase (PPA2), EC 3.6.1.25
   H2O + Inorganic triphosphate -> H+ + Phosphate + Diphosphate  (cytosol)
   Genes: WP_042891917.1

7. Phosphoenolpyruvate carboxylase (PPC), EC 4.1.1.31
   CO2 + H2O + Phosphoenolpyruvate -> H+ + Oxaloacetate + Phosphate  (cytosol)
   Genes: WP_075695982.1

8. Phosphoenolpyruvate carboxykinase (PPCK), EC 4.1.1.49
   ATP + Oxaloacetate -> ADP + CO2 + Phosphoenolpyruvate  (cytosol)
   Genes: WP_004963370.1